One subsystem of NL_bin_36_pep (JianfengLiu1/Biohydrogen_GEMs_iMeta), a genome-scale metabolic model of an organism or community that the file does not name: 14 reactions and 5 genes.
The model file names no subsystems; reactions are grouped by the subsystem or pathway that their identifiers have in BiGG, VMH, KEGG or MetaCyc, so a group may be only a fragment of its pathway.

1. Adenylate kinase (Inorganic triphosphate), EC 2.7.4.3
   AMP + Inorganic triphosphate <-> ADP + Diphosphate  (cytosol)
   Genes: NL_bin_36_GM000209
   MetaNetX MNXR95451

2. Adenylate kinase (Inorganic triphosphate)
   AMP + Inorganic triphosphate <-> ADP + Diphosphate  (cytosol)
   Genes: NL_bin_36_GM000209

3. CMP deaminase, EC 3.5.4.12
   CMP + H2O + H+ -> Ammonium + UMP  (cytosol)
   Genes: NL_bin_36_GM000760
   MetaNetX MNXR96803

4. CTP synthase  NH3, EC 6.3.4.2
   ATP + Ammonium + UTP -> ADP + CTP + 2 H+ + Phosphate  (cytosol)
   Genes: NL_bin_36_GM000162
   Rhea 16597, 16598; KEGG R00571; MetaNetX MNXR96944

5. Dihydoorotic acid dehydrogenase NAD
   (S)-Dihydroorotate + NAD+ -> H+ + NADH + Orotate  (cytosol)
   Genes: NL_bin_36_GM000923

6. Deoxyuridine phosphorylase
   Deoxyuridine + Phosphate <-> 2-Deoxy-D-ribose 1-phosphate + Uracil  (cytosol)
   Genes: NL_bin_36_GM000492

7. Purine-nucleoside phosphorylase (Deoxyadenosine)
   Deoxyadenosine + Phosphate <-> 2-Deoxy-D-ribose 1-phosphate + Adenine  (cytosol)
   Genes: NL_bin_36_GM000492

8. Purine-nucleoside phosphorylase (Deoxyguanosine)
   Deoxyguanosine + Phosphate <-> 2-Deoxy-D-ribose 1-phosphate + Guanine  (cytosol)
   Genes: NL_bin_36_GM000492

9. Purine-nucleoside phosphorylase (Deoxyinosine)
   Deoxyinosine + Phosphate <-> 2-Deoxy-D-ribose 1-phosphate + Hypoxanthine  (cytosol)
   Genes: NL_bin_36_GM000492

10. Purine-nucleoside phosphorylase (Inosine)
   Inosine + Phosphate <-> Hypoxanthine + Alpha-D-Ribose 1-phosphate  (cytosol)
   Genes: NL_bin_36_GM000492

11. Purine-nucleoside phosphorylase (Adenosine)
   Adenosine + Phosphate <-> Adenine + Alpha-D-Ribose 1-phosphate  (cytosol)
   Genes: NL_bin_36_GM000492

12. Purine-nucleoside phosphorylase (Xanthosine)
   Phosphate + Xanthosine <-> Alpha-D-Ribose 1-phosphate + Xanthine  (cytosol)
   Genes: NL_bin_36_GM000492

13. NAD kinase dTTP
   DTTP + NAD+ <-> DTDP + NADP+ + H+  (cytosol)

14. Purine-nucleoside phosphorylase (Guanosine)
   Guanosine + Phosphate -> Guanine + Alpha-D-Ribose 1-phosphate  (cytosol)
   Genes: NL_bin_36_GM000492

Subsystem: Nucleotide Metabolism